AGORA 1.03 Streptococcus uberis 0140J: Starch and sucrose metabolism
Organism: Streptococcus uberis 0140J
19 reactions and 16 genes.

1. Amylomaltase (maltotriose) (AMALT1), EC 2.4.1.25
   Maltose + maltotriose -> D-glucose + Maltotetraose  (cytosol)
   Genes: g.405.peg.16

2. beta-glucosidase (methyl-alpha-D-glucoside) (MADGBG)
   H2O + alpha-Methyl-D-glucoside <-> D-glucose + methanol  (cytosol)
   Genes: g.405.peg.1822 or g.405.peg.427 or g.405.peg.628 or g.405.peg.1310 or g.405.peg.729

3. beta-glucosidase (MBDGBG)
   H2O + beta-Methylglucoside <-> D-glucose + methanol  (cytosol)
   Genes: g.405.peg.729 or g.405.peg.1310 or g.405.peg.427 or g.405.peg.1822 or g.405.peg.628

4. Amylomaltase (maltotetraose) (AMALT2), EC 2.4.1.25
   Maltose + Maltotetraose -> D-glucose + maltopentaose  (cytosol)
   Genes: g.405.peg.16

5. Amylomaltase (maltopentaose) (AMALT3), EC 2.4.1.25
   Maltose + maltopentaose -> D-glucose + Maltohexaose  (cytosol)
   Genes: g.405.peg.16

6. Amylomaltase (maltohexaose) (AMALT4), EC 2.4.1.25
   Maltose + Maltohexaose -> D-glucose + maltoheptaose  (cytosol)
   Genes: g.405.peg.16

7. Maltodextrin phosphorylase (maltoheptaose) (MLTP3), EC 2.4.1.1
   maltoheptaose + phosphate <-> D-Glucose 1-phosphate + Maltohexaose  (cytosol)
   Genes: g.405.peg.153

8. 3 phospho D glyceroyl phosphate alpha D glucose 1 phosphate 6 phosphotransferase (G16BPS)
   3-Phospho-D-glyceroyl phosphate + D-Glucose 1-phosphate <-> 3-Phospho-D-glycerate + Alpha-D-Glucose 1,6-bisphosphate  (cytosol)
   Genes: g.405.peg.1189

9. Maltodextrin phosphorylase (maltopentaose) (MLTP1), EC 2.4.1.1
   maltopentaose + phosphate <-> D-Glucose 1-phosphate + Maltotetraose  (cytosol)
   Genes: g.405.peg.153

10. Maltodextrin phosphorylase (maltohexaose) (MLTP2), EC 2.4.1.1
   Maltohexaose + phosphate <-> D-Glucose 1-phosphate + maltopentaose  (cytosol)
   Genes: g.405.peg.153

11. 1,4-beta-D-Glucan glucohydrolase (BGLA), EC 3.2.1.21, 3.2.1.74
   cellobiose + H2O -> 2 D-glucose  (cytosol)
   Genes: g.405.peg.1310 or g.405.peg.729 or g.405.peg.628 or g.405.peg.1822 or g.405.peg.427

12. 1,4-beta-D-Glucan glucohydrolase, reversible (BGLAr)
   cellobiose + H2O <-> 2 beta D-glucose  (cytosol)
   Genes: g.405.peg.729 or g.405.peg.1310 or g.405.peg.427 or g.405.peg.1822 or g.405.peg.628

13. beta-fructofuranosidase (FFSD), EC 3.2.1.26
   H2O + Sucrose 6-phosphate -> D-Fructose + D-Glucose 6-phosphate  (cytosol)
   Genes: g.405.peg.331 or g.405.peg.435

14. glycogen synthase (ADPGlc) (GLCS1), EC 2.4.1.21
   ADP alpha-D-glucoside(2-) -> ADP + Glycogen + H+  (cytosol)
   Genes: g.405.peg.1295

15. glycogen phosphorylase (GLCP)
   Glycogen + phosphate -> D-Glucose 1-phosphate  (cytosol)
   Genes: g.405.peg.153 or g.405.peg.1388

16. maltose-6-phosphate hydrolase (MALT6PH)
   H2O + Maltose 6-phosphate -> D-Glucose 6-phosphate + D-glucose  (cytosol)

17. maltose O-acetyltransferase (MALTATr), EC 2.3.1.79
   Acetyl-CoA + Maltose <-> Acetyl-maltose + CoA  (cytosol)
   Genes: g.405.peg.1381 or g.405.peg.58

18. trehalose-6-phosphate hydrolase (TRE6PH), EC 3.2.1.122, 3.2.1.93
   H2O + alpha,alpha-Trehalose 6-phosphate -> D-Glucose 6-phosphate + D-glucose  (cytosol)
   Genes: g.405.peg.764

19. Alpha, Alpha-Trehalase (TREH), EC 3.2.1.28
   H2O + Trehalose -> 2 D-glucose  (cytosol)
   Genes: g.405.peg.310

Genes: g.405.peg.16, g.405.peg.1310, g.405.peg.729, g.405.peg.628, g.405.peg.1822, g.405.peg.427, g.405.peg.331, g.405.peg.435, g.405.peg.1189, g.405.peg.153, g.405.peg.1388, g.405.peg.1295, g.405.peg.1381, g.405.peg.58, g.405.peg.764, g.405.peg.310